One subsystem of iMF217_v2 (mfondi/CDKL5_recombinant_production), a genome-scale metabolic model of an organism or community that the file does not name: 8 reactions and 9 genes.
The model file names no subsystems; reactions are grouped by the subsystem or pathway that their identifiers have in BiGG, VMH, KEGG or MetaCyc, so a group may be only a fragment of its pathway.

1. (2S,3R)-3-Hydroxybutane-1,2,3-tricarboxylate hydro-lyase, EC 4.2.1.99
   Methylisocitrate <-> H2O + cis-2-Methylaconitate  (cytosol)
   Genes: PSHA_RS00810
   Note: KEGG_RID:R04425

2. 2-Hydroxybutane-1,2,3-tricarboxylate hydro-lyase, EC 4.2.1.79
   2-Methylcitrate <-> H2O + cis-2-Methylaconitate  (cytosol)
   Genes: PSHA_RS08705 or PSHA_RS08665
   Note: KEGG_RID:R04424

3. Propanoate:CoA ligase (AMP-forming), EC 6.2.1.1, 6.2.1.17
   ATP + H+ + Propionate -> PPi + Propionyladenylate  (cytosol)
   Genes: PSHA_RS03410
   Note: KEGG_RID:R01354
PROTEIN_CLASS:6.2.1.1

4. Propinol adenylate:CoA ligase (AMP-forming), EC 6.2.1.1, 6.2.1.17
   CoA + Propionyladenylate -> AMP + Propionyl-CoA  (cytosol)
   Genes: PSHA_RS03410
   Note: KEGG_RID:R00926
PROTEIN_CLASS:6.2.1.1

5. Propanoate:CoA ligase (ADP-forming), EC 6.2.1.13
   ATP + CoA + Propionate <-> ADP + Phosphate + Propionyl-CoA  (cytosol)
   Genes: PSHA_RS03410 and PSHA_RS12045
   Note: KEGG_RID:R00920

6. 2-Methylcitrate oxaloacetate-lyase, EC 2.3.3.5, 4.1.3.31
   H2O + Oxaloacetate + Propionyl-CoA -> CoA + H+ + 2-Methylcitrate  (cytosol)
   Genes: PSHA_RS08710
   Note: KEGG_RID:R00931
PROTEIN_CLASS:4.1.3.31

7. (2S,3R)-3-Hydroxybutane-1,2,3-tricarboxylate pyruvate-lyase, EC 4.1.3.30
   Methylisocitrate <-> Pyruvate + Succinate  (cytosol)
   Genes: PSHA_RS08715
   Note: KEGG_RID:R00409

8. Glycerone-phosphate phospho-lyase, EC 4.2.3.3
   Glycerone-phosphate -> Phosphate + H+ + 2-Oxopropanal  (cytosol)
   Genes: PSHA_RS16440 or PSHA_RS10735
   Note: KEGG_RID:R01016

Subsystem: Propanoate metabolism